AGORA2 Enterococcus faecalis JH1: Aminosugar metabolism
Organism: Enterococcus faecalis JH1
16 reactions and 24 genes.

reaction | equation | compartment | EC | gene rule | PMID
N-Acetylglucosamine Kinase | N-acetyl-D-glucosamine + ATP → N-acetyl-D-glucosamine 6-phosphate(2-) + ADP + proton | cytosol | 2.7.1.59 | - | -
Phosphoacetylglucosamine Mutase | N-acetyl-D-glucosamine 6-phosphate(2-) ⇌ N-Acetyl-D-glucosamine 1-phosphate | cytosol | 5.4.2.3 | WP_002356179.1 or EFIG_RS12105 | -
UDP-N-Acetylglucosamine Diphosphorylase | N-Acetyl-D-glucosamine 1-phosphate + proton + UTP → Diphosphate + UDP-N-acetyl-alpha-D-glucosamine(2-) | cytosol | 2.7.7.23 | 565648.4.1060_5_4.peg | -
UDP-N-acetylglucosamine 2-epimerase | UDP-N-acetyl-alpha-D-glucosamine(2-) ⇌ UDP-N-acetyl-D-mannosamine | cytosol | 5.1.3.14 | EFIG_RS06520 or WP_002402063.1 | -
beta-1,4-N-acetylmannosaminyltransferase | UDP-N-acetyl-D-mannosamine + Undecaprenyl diphospho N-acetyl-glucosamine ⇌ N-Acetyl-beta-D-mannosaminyl-1,4-N-acetyl-D- glucosaminyldiphosphoundecaprenol + proton + UDP | cytosol | 2.4.1.187 | - | -
UDP-N-acetyl-D-glucosamine 2-epimerase (Hydrolysis) | Water + UDP-N-acetyl-alpha-D-glucosamine(2-) ⇌ N-acetyl-D-mannosamine + proton + UDP | cytosol | 3.2.1.183, 5.1.3.14, 5.1.3.7 | WP_002402063.1 or EFIG_RS06520 | -
N-acetylneuraminate synthase | N-acetyl-D-mannosamine + Water + Phosphoenolpyruvate → N-acetylneuraminate + hydrogenphosphate | cytosol | 2.5.1.56, 4.1.3.19 | WP_002371496.1 | -
N-Acetyl-D-Mannosamine Kinase | N-acetyl-D-mannosamine + ATP → N-acetyl-D-mannosamine 6-phosphate(2-) + ADP + proton | cytosol | 2.7.1.60 | WP_002360061.1 | -
N-Acetylneuraminate 9-Phosphate Pyruvate-Lyase (Pyruvate-Phosphorylating) | N-acetyl-D-mannosamine 6-phosphate(2-) + Water + Phosphoenolpyruvate → N-Acetylneuraminate 9-phosphate + hydrogenphosphate | cytosol | 2.5.1.57 | WP_002371496.1 | -
N-acetylmannosamine 6-phosphate epimerase | N-acetyl-D-mannosamine 6-phosphate(2-) ⇌ N-acetyl-D-glucosamine 6-phosphate(2-) | cytosol | 5.1.3.9 | WP_002364575.1 or WP_002363072.1 or EFIG_RS06865 | -
N-Acetylglucosamine-6-Phosphate Deacetylase | N-acetyl-D-glucosamine 6-phosphate(2-) + Water → Acetate + D-Glucosamine 6-phosphate | cytosol | 3.5.1.25 | WP_002357814.1 or EFIG_RS13470 or WP_002386286.1 or EFIG_RS11185 | -
Glucosamine-6-Phosphate Deaminase | D-Glucosamine 6-phosphate + Water → D-Fructose 6-phosphate + Ammonium | cytosol | 3.5.99.6 | WP_002355352.1 or EFIG_RS19965 or EFIG_RS20040 | -
Glutamine-Fructose-6-Phosphate Transaminase | D-Fructose 6-phosphate + L-glutamine → D-Glucosamine 6-phosphate + L-glutamate | cytosol | 2.6.1.16 | 565648.4.1768.peg | -
UDP-N-Acetylglucosamine 4-Epimerase | UDP-N-acetyl-alpha-D-glucosamine(2-) ⇌ UDP-N-acetyl-D-galactosamine(2-) | cytosol | 5.1.3.7 | EFIG_RS16700 or EFIG_RS06995 | -
UDP-N-acetylglucosamine 1-carboxyvinyltransferase (EC 2.5.1.7) | Phosphoenolpyruvate + UDP-N-acetyl-alpha-D-glucosamine(2-) ⇌ hydrogenphosphate + UDP-N-acetyl-3-O-(1-carboxyvinyl)-D-glucosamine | cytosol | 2.5.1.7 | WP_002356562.1 or EFIG_RS18200 or EFIG_RS09235 or WP_002357969.1 | -
UDPglucosamine 4-epimerase | UDP-glucosamine ⇌ UDP-galactosamine | cytosol | - | EFIG_RS06995 or EFIG_RS16700 | -